A KEGG organism pathway
Organism: Sporosarcina sp. ANT_H38 (Prokaryotes > Bacteria > Bacilli > Sporosarcina)
The steps and any description are KEGG's general ones. This genome's genes are matched to them by orthology.
Only part of this genome's gene assignments is listed here.

Reactions:
  Succinate + Quinone => Fumarate + Hydroquinone. Quinone + Succinate <=> Hydroquinone + Fumarate (R02164, EC 1.3.5.1). Catalysed by succinate dehydrogenase flavoprotein subunit: sdhA (GGGNBK_15155); succinate dehydrogenase iron-sulfur subunit: sdhB (GGGNBK_15150); succinate dehydrogenase cytochrome b subunit: sdhC (GGGNBK_15160).

Other genes on the map:
  appC (GGGNBK_20785): cytochrome bd ubiquinol oxidase subunit I [K00425; EC 7.1.1.7]
  appB (GGGNBK_20780): cytochrome bd ubiquinol oxidase subunit II [K00426; EC 7.1.1.7]
  atpB (GGGNBK_03810): F-type H+-transporting ATPase subunit a [K02108]
  atpF (GGGNBK_03820): F-type H+-transporting ATPase subunit b [K02109]
  atpE (GGGNBK_03815): F-type H+-transporting ATPase subunit c [K02110]
  atpA (GGGNBK_03830): F-type H+/Na+-transporting ATPase subunit alpha [K02111; EC 7.1.2.2, 7.2.2.1]
  atpD (GGGNBK_03840): F-type H+/Na+-transporting ATPase subunit beta [K02112; EC 7.1.2.2, 7.2.2.1]
  atpC (GGGNBK_03845): F-type H+-transporting ATPase subunit epsilon [K02114]
  atpG (GGGNBK_03835): F-type H+-transporting ATPase subunit gamma [K02115]
  cyoE (GGGNBK_07140): heme o synthase [K02257; EC 2.5.1.141]
  cyoE (GGGNBK_11175): heme o synthase [K02257; EC 2.5.1.141]
  ctaA (GGGNBK_07135): heme a synthase [K02259; EC 1.17.99.9]
  cyoB (GGGNBK_05990): cytochrome c oxidase subunit I [K02274; EC 7.1.1.9]
  ctaD (GGGNBK_07150): cytochrome c oxidase subunit I [K02274; EC 7.1.1.9]
  cyoA (GGGNBK_05995): cytochrome c oxidase subunit II [K02275; EC 7.1.1.9]
  coxB (GGGNBK_07145): cytochrome c oxidase subunit II [K02275; EC 7.1.1.9]
  cyoC (GGGNBK_07155): cytochrome c oxidase subunit III [K02276; EC 7.1.1.9]
  qoxA (GGGNBK_20715): cytochrome aa3-600 menaquinol oxidase subunit II [K02826; EC 7.1.1.5]
  qoxC (GGGNBK_20705): cytochrome aa3-600 menaquinol oxidase subunit III [K02828; EC 7.1.1.5]
  qoxD (GGGNBK_20700): cytochrome aa3-600 menaquinol oxidase subunit IV [K02829; EC 7.1.1.5]
  ndh (GGGNBK_18235): NADH:quinone reductase (non-electrogenic) [K03885; EC 1.6.5.9]
  petC (GGGNBK_10000): quinol---cytochrome c reductase iron-sulfur subunit, bacillus type [K03886; EC 7.1.1.8]
  petB (GGGNBK_10005): quinol---cytochrome c reductase cytochrome b subunit, bacillus type [K03887; EC 7.1.1.8]
  cccA (GGGNBK_10010): quinol---cytochrome c reductase cytochrome c subunit, bacillus type [K03888; EC 7.1.1.8]
  ppaX (GGGNBK_19910): pyrophosphatase PpaX [K06019; EC 3.6.1.1]
  pPX1 (GGGNBK_22100): manganese-dependent inorganic pyrophosphatase [K15986; EC 3.6.1.1]

Name of this pathway: Oxidative phosphorylation - Sporosarcina sp. ANT_H38
KEGG pathway spoh00190
Class: Metabolism > Energy metabolism

Modules complete in this genome:
  Cytochrome bc1 complex respiratory unit (M00151)
  Cytochrome c oxidase, prokaryotes (M00155)
  Cytochrome aa3-600 menaquinol oxidase (M00416)
  F-type ATPase, prokaryotes and chloroplasts (M00157)
